One subsystem of 1262875.0 (lanl/friendlyNets), a genome-scale metabolic model of Eggerthella sp. CAG:209: 22 reactions and 7 genes.
The model file names no subsystems; reactions are grouped by the subsystem or pathway that their identifiers have in BiGG, VMH, KEGG or MetaCyc, so a group may be only a fragment of its pathway.

1. (3R)-3-Hydroxybutanoyl-[acyl-carrier-protein] hydro-lyase, EC 2.3.1.85, 2.3.1.86, 4.2.1.58
   (R)-3-Hydroxyoctanoyl-[acyl-carrier protein] <-> (2E)-Octenoyl-[acp] + H2O  (cytosol)
   Genes: CDB33896.1

2. (3R)-3-Hydroxybutanoyl-[acyl-carrier-protein] hydro-lyase, EC 4.2.1.58
   (R)-3-Hydroxybutanoyl-[acyl-carrier protein] <-> But-2-enoyl-[acyl-carrier protein] + H2O  (cytosol)
   Genes: CDB33896.1

3. (3R)-3-Hydroxypalmitoyl-[acyl-carrier-protein] hydro-lyase, EC 2.3.1.85, 2.3.1.86, 4.2.1.59
   HMA <-> (2E)-Tetradecenoyl-[acp] + H2O  (cytosol)
   Genes: CDB33896.1

4. (3R)-3-Hydroxypalmitoyl-[acyl-carrier-protein]:NADP+ oxidoreductase, EC 1.1.1.100, 2.3.1.85, 2.3.1.86
   R-3-hydroxypalmitoyl-acyl-carrierprotein- + NADP <-> 3-oxohexadecanoyl-acp + NADPH  (cytosol)
   Genes: CDB33894.1

5. (3R)-3-Hydroxydodecanoyl-[acyl-carrier-protein]:NADP+ oxidoreductase, EC 1.1.1.100, 2.3.1.85, 2.3.1.86
   D-3-Hydroxydodecanoyl-[acp] + NADP <-> NADPH + 3-oxododecanoyl-acp  (cytosol)
   Genes: CDB33894.1

6. (3R)-3-Hydroxydecanoyl-[acyl-carrier-protein]:NADP+ oxidoreductase, EC 1.1.1.100, 2.3.1.85, 2.3.1.86
   (R)-3-Hydroxydecanoyl-[acyl-carrier protein] + NADP <-> 3-oxodecanoyl-acp + NADPH + H+  (cytosol)
   Genes: CDB33894.1

7. (3R)-3-Hydroxyhexanoyl-[acyl-carrier-protein]:NADP+ oxidoreductase, EC 1.1.1.100, 2.3.1.85, 2.3.1.86
   D-3-Hydroxyhexanoyl-[acp] + NADP <-> NADPH + 3-Oxohexanoyl-[acp]  (cytosol)
   Genes: CDB33894.1

8. (3R)-3-Hydroxybutanoyl-[acyl-carrier-protein] hydro-lyase, EC 2.3.1.85, 2.3.1.86, 4.2.1.58
   D-3-Hydroxyhexanoyl-[acp] <-> (2E)-Hexenoyl-[acp] + H2O  (cytosol)
   Genes: CDB33896.1

9. (3R)-3-Hydroxybutanoyl-[acyl-carrier protein]:NADP+ oxidoreductase, EC 1.1.1.100, 2.3.1.85, 2.3.1.86
   NADP + (R)-3-Hydroxybutanoyl-[acyl-carrier protein] <-> NADPH + Acetoacetyl-ACP  (cytosol)
   Genes: CDB33894.1

10. Palmitate:CoA ligase (AMP-forming), EC 6.2.1.3
   ATP + CoA + Palmitate -> Palmitoyl-CoA + PPi + AMP + H+  (cytosol)
   Genes: CDB32911.1

11. (3R)-3-Hydroxytetradecanoyl-[acyl-carrier-protein]:NADP+ oxidoreductase, EC 1.1.1.100, 2.3.1.85, 2.3.1.86
   NADP + HMA <-> NADPH + 3-oxotetradecanoyl-acp  (cytosol)
   Genes: CDB33894.1

12. (3R)-3-Hydroxybutanoyl-[acyl-carrier-protein] hydro-lyase, EC 2.3.1.85, 2.3.1.86, 4.2.1.58
   D-3-Hydroxydodecanoyl-[acp] <-> (2E)-Dodecenoyl-[acp] + H2O  (cytosol)
   Genes: CDB33896.1

13. (3R)-3-Hydroxyoctanoyl-[acyl-carrier-protein]:NADP+ oxidoreductase, EC 1.1.1.100, 2.3.1.85, 2.3.1.86
   NADP + (R)-3-Hydroxyoctanoyl-[acyl-carrier protein] <-> NADPH + H+ + 3-oxooctanoyl-acp  (cytosol)
   Genes: CDB33894.1

14. butyryl-[acyl-carrier protein]:malonyl-[acyl-carrier-protein] C-acyltransferase (decarboxylating), EC 2.3.1.179, 2.3.1.180, 2.3.1.41
   Butyryl-ACP + Malonyl-acyl-carrierprotein- -> 3-Oxohexanoyl-[acp] + CO2 + ACP  (cytosol)
   Genes: CDB33895.1

15. Malonyl-CoA:[acyl-carrier-protein] S-malonyltransferase, EC 2.3.1.39, 2.3.1.85, 2.3.1.86
   Malonyl-CoA + H+ + ACP <-> CoA + Malonyl-acyl-carrierprotein-  (cytosol)
   Genes: CDB32981.1 or CDB33891.1 or CDB33893.1

16. hexanoyl-[acyl-carrier protein]:malonyl-[acyl-carrier-protein] C-acyltransferase (decarboxylating), EC 2.3.1.179, 2.3.1.180, 2.3.1.41
   Hexanoyl-ACP + H+ + Malonyl-acyl-carrierprotein- -> 3-oxooctanoyl-acp + CO2 + ACP  (cytosol)
   Genes: CDB33895.1

17. acetyl-CoA:[acyl-carrier-protein] S-acetyltransferase, EC 2.3.1.179, 2.3.1.180, 2.3.1.38
   Acetyl-CoA + ACP <-> CoA + Acetyl-ACP  (cytosol)
   Genes: CDB32981.1 or CDB33891.1

18. Acyl-[acyl-carrier-protein]:malonyl-[acyl-carrier-protein] C-acyltransferase (decarboxylating), EC 2.3.1.179, 2.3.1.180, 2.3.1.41
   Acetyl-ACP + Malonyl-acyl-carrierprotein- -> Acetoacetyl-ACP + CO2 + ACP  (cytosol)
   Genes: CDB33895.1

19. Decanoyl-[acyl-carrier protein]:malonyl-[acyl-carrier-protein] C-acyltransferase (decarboxylating), EC 2.3.1.179, 2.3.1.180, 2.3.1.41
   Decanoyl-ACP + Malonyl-acyl-carrierprotein- -> 3-oxododecanoyl-acp + CO2 + ACP  (cytosol)
   Genes: CDB33895.1

20. dodecanoyl-[acyl-carrier-protein]:malonyl-[acyl-carrier-protein] C-acyltransferase (decarboxylating), EC 2.3.1.179, 2.3.1.180, 2.3.1.41
   Dodecanoyl-ACP + Malonyl-acyl-carrierprotein- -> 3-oxotetradecanoyl-acp + CO2 + ACP  (cytosol)
   Genes: CDB33895.1

21. Tetradecanoyl-[acyl-carrier protein]:malonyl-[acyl-carrier-protein] C-acyltransferase (decarboxylating), EC 2.3.1.179, 2.3.1.180, 2.3.1.41
   Myristoyl-ACP + Malonyl-acyl-carrierprotein- -> CO2 + 3-oxohexadecanoyl-acp + ACP  (cytosol)
   Genes: CDB33895.1

22. Octanoyl-[acyl-carrier protein]:malonyl-[acyl-carrier-protein] C-acyltransferase (decarboxylating), EC 2.3.1.179, 2.3.1.180, 2.3.1.41
   Octanoyl-ACP + Malonyl-acyl-carrierprotein- -> CO2 + 3-oxodecanoyl-acp + ACP  (cytosol)
   Genes: CDB33895.1

Subsystem: Fatty acid biosynthesis